One subsystem of EMBL GEMs Staphylococcus aureus subsp aureus NCTC 8325, a genome-scale metabolic model of Staphylococcus aureus subsp aureus NCTC 8325: 18 reactions and 21 genes.
The model file names no subsystems; reactions are grouped by the subsystem or pathway that their identifiers have in BiGG, VMH, KEGG or MetaCyc, so a group may be only a fragment of its pathway.

- D-Erythrose 4-phosphate + H2O + Phosphoenolpyruvate => 2-Dehydro-3-deoxy-D-arabino-heptonate 7-phosphate + Phosphate in the cytosol. 3-deoxy-D-arabino-heptulosonate 7-phosphate synthetase (EC 2.5.1.54), encoded by YP_500356.1.
- 2-Dehydro-3-deoxy-D-arabino-heptonate 7-phosphate => 3-Dehydroquinate + Phosphate in the cytosol. 3-dehydroquinate synthase (EC 4.2.3.4), encoded by YP_500000.1.
- 3-Dehydroquinate => 3-Dehydroshikimate + H2O in the cytosol. 3-dehydroquinate dehydratase, irreversible (EC 4.2.1.10), encoded by YP_499386.1.
- 3-Dehydroshikimate + H+ + NADPH <=> NADP+ + Shikimate in the cytosol. Shikimate dehydrogenase (EC 1.1.1.282), encoded by YP_500209.1.
- ATP + Shikimate => ADP + H+ + Shikimate 5-phosphate in the cytosol. Shikimate kinase (EC 2.7.1.71), encoded by YP_500148.1.
- Phosphoenolpyruvate + Shikimate 5-phosphate <=> 5-O-(1-Carboxyvinyl)-3-phosphoshikimate + Phosphate in the cytosol. 3-phosphoshikimate 1-carboxyvinyltransferase (EC 2.5.1.19), encoded by YP_499999.1.
- 5-O-(1-Carboxyvinyl)-3-phosphoshikimate => Chorismate + Phosphate in the cytosol. Chorismate synthase (EC 4.2.3.5), encoded by YP_500001.1.
- Chorismate + L-Glutamine => Anthranilate + L-Glutamate + H+ + Pyruvate in the cytosol. Anthranilate synthase (EC 4.1.3.27), encoded by (YP_499281.1 and YP_499893.1) or (YP_499893.1 and YP_499894.1).
- Anthranilate + 5-Phospho-alpha-D-ribose 1-diphosphate => Diphosphate + N-(5-Phospho-D-ribosyl)anthranilate in the cytosol. Anthranilate phosphoribosyltransferase (EC 2.4.2.18), encoded by YP_499895.1.
- N-(5-Phospho-D-ribosyl)anthranilate => 1-(2-Carboxyphenylamino)-1-deoxy-D-ribulose 5-phosphate in the cytosol. Phosphoribosylanthranilate isomerase (irreversible) (EC 5.3.1.24), encoded by YP_499897.1.
- 1-(2-Carboxyphenylamino)-1-deoxy-D-ribulose 5-phosphate + H+ => C'-(3-Indolyl)-glycerol 3-phosphate + CO2 + H2O in the cytosol. Indole-3-glycerol-phosphate synthase (EC 4.1.1.48), encoded by YP_499896.1.
- C'-(3-Indolyl)-glycerol 3-phosphate + L-Serine => Glyceraldehyde 3-phosphate + H2O + L-Tryptophan in the cytosol. Tryptophan synthase (indoleglycerol phosphate) (EC 4.2.1.20), encoded by YP_499898.1 and YP_499899.1.
- 2-Oxoglutarate + L-Phenylalanine <=> L-Glutamate + Phenylpyruvate in the cytosol. Phenylalanine transaminase (EC 2.6.1.9), encoded by YP_499293.1 or YP_501461.1.
- 2-Oxoglutarate + L-Tyrosine <=> 3-(4-Hydroxyphenyl)pyruvate + L-Glutamate in the cytosol. Tyrosine transaminase (EC 2.6.1.1, 2.6.1.5, 2.6.1.57), encoded by YP_499293.1 or YP_501461.1.
- Chorismate => Prephenate in the cytosol. Chorismate mutase (EC 5.4.99.5), encoded by YP_500258.1 or YP_500356.1.
- NAD+ + Prephenate => 3-(4-Hydroxyphenyl)pyruvate + CO2 + NADH in the cytosol. Prephenate dehydrogenase (EC 1.3.1.12), encoded by YP_499891.1.
- H+ + Prephenate => CO2 + H2O + Phenylpyruvate in the cytosol. Prephenate dehydratase (EC 4.2.1.91), encoded by YP_500625.1.
- H+ + Indolepyruvate <=> CO2 + Indole 3 acetaldehyde in the cytosol. Indole 3 pyruvate decarboxylase (EC 4.1.1.74), encoded by YP_498752.1.

Genes: YP_499895.1, YP_499281.1, YP_499893.1, YP_499894.1, YP_500258.1, YP_500356.1, YP_500001.1, YP_500000.1, YP_499386.1, YP_499896.1, YP_498752.1, YP_499293.1, YP_501461.1, YP_499891.1, YP_500625.1, YP_499897.1, YP_499999.1, YP_500209.1, YP_500148.1, YP_499898.1, YP_499899.1

Subsystem: Tyrosine, Tryptophan, and Phenylalanine Metabolism